Tyrosine metabolism in Acinetobacter baumannii Naval 2
Subsystem of AGORA2 Acinetobacter baumannii Naval 2, a genome-scale metabolic model of Acinetobacter baumannii Naval 2, version 2.01. It holds 9 reactions and 14 genes.

1. 5 carboxymethyl 2 hydroxymuconate delta isomerase (5CM2HMUDI), EC 5.3.3.10
   5-Carboxymethyl-2-hydroxymuconate <=> 5-Carboxy-2-oxohept-3-enedioate  (cytosol)
   Genes: ACINNAV2_RS21135

2. Arogenate dehydrogenase (NAD+) (L_AROND), EC 1.3.1.43
   L-Arogenate + NAD+ <=> CO2 + NADH + L-tyrosine  (cytosol)
   Genes: 903922.3.3737_23_6.peg

3. Tyrosine Transaminase (TYRTA), EC 2.6.1.1, 2.6.1.5, 2.6.1.57, 2.6.1.9
   2-Oxoglutarate + L-tyrosine <=> 3-(4-hydroxyphenyl)pyruvate + L-glutamate  (cytosol)
   Genes: 903922.3.1095_21.peg or 903922.3.1110_21.peg or 903922.3.1299_21.peg or 903922.3.1365_21.peg or 903922.3.3184_16.peg or 903922.3.3491_21.peg or 903922.3.3717_21.peg or 903922.3.3943_21.peg or 903922.3.583_20.peg

4. 4-Hydroxyphenylpyruvate:Oxygen Oxidoreductase (34HPPOR), EC 1.13.11.27
   3-(4-hydroxyphenyl)pyruvate + O2 => CO2 + homogentisate  (cytosol)
   Genes: ACINNAV2_RS11550

5. indolepyruvate ferredoxin oxidoreductase (hydroxyphenylpyvurate) (IOR3), EC 1.2.7.8
   3-(4-hydroxyphenyl)pyruvate + CoA + Oxidized ferredoxin + H+ <=> CO2 + Reduced ferredoxin + 4-Hydroxyphenylacetyl-CoA  (cytosol)

6. phenylacetate-CoA ligase (hydroxyphenylacetate) (PACCOAL2r), EC 6.2.1.-
   4-hydroxyphenylacetate + ATP + CoA <=> AMP + 4-Hydroxyphenylacetyl-CoA + Diphosphate  (cytosol)

7. prephenate dehydrogenase (PPND), EC 1.3.1.12
   NAD+ + Prephenate => 3-(4-hydroxyphenyl)pyruvate + CO2 + NADH  (cytosol)
   Genes: 903922.3.3737_23_6.peg

8. PrephenateNADP+ oxidoreductase(decarboxylating) (PPND2), EC 1.3.1.13
   NADP+ + Prephenate => 3-(4-hydroxyphenyl)pyruvate + CO2 + NADPH  (cytosol)
   Genes: ACINNAV2_RS23480

9. Tyramine:Oxygen Oxidoreductase (Deaminating) (Flavin-Containing) (Cytosol) (TYROXDAc), EC 1.4.3.21, 1.4.3.4, 1.4.9.2, 1.4.99.4
   H2O + O2 + Tyramine => (4-hydroxyphenyl)acetaldehyde + Hydrogen peroxide + Ammonium  (cytosol)
   Genes: ACINNAV2_RS05560

Genes: ACINNAV2_RS11550, ACINNAV2_RS21135, 903922.3.3737_23_6.peg, ACINNAV2_RS23480, ACINNAV2_RS05560, 903922.3.1095_21.peg, 903922.3.1110_21.peg, 903922.3.1299_21.peg, 903922.3.1365_21.peg, 903922.3.3184_16.peg, 903922.3.3491_21.peg, 903922.3.3717_21.peg, 903922.3.3943_21.peg, 903922.3.583_20.peg